One subsystem of KBase model GCF_001008165.2, a genome-scale metabolic model of Croceibacterium atlanticum: 4 reactions and 10 genes.
The model file names no subsystems; reactions are grouped by the subsystem or pathway that their identifiers have in BiGG, VMH, KEGG or MetaCyc, so a group may be only a fragment of its pathway.

- 3-Hydroxypropanoyl-CoA <=> H2O + Acrylyl-CoA in the cytosol. 3-Hydroxypropionyl-CoA hydro-lyase (EC 4.2.1.116, 4.2.1.17), encoded by WYH_RS08580 and WYH_RS15880.
- L-Aspartate + H+ => CO2 + beta-Alanine in the cytosol. L-aspartate 1-carboxy-lyase (beta-alanine-forming) (EC 4.1.1.11, 4.1.1.15), no gene assigned.
- NADH + 2 H+ + beta-Alanine <=> H2O + NAD + 3-Aminopropanal in the cytosol. 3-aminopropanal:NAD+ oxidoreductase (EC 1.2.1.-, 1.2.1.19, 1.2.1.3), encoded by WYH_RS13040 and WYH_RS09465 and WYH_RS16295 and WYH_RS14235 and WYH_RS14195 and WYH_RS05880 and WYH_RS10400.
- ATP + beta-Alanine + Pantoate => PPi + AMP + 2 H+ + PAN in the cytosol. (R)-Pantoate:beta-alanine ligase (AMP-forming) (EC 6.3.2.1), encoded by WYH_RS11820.

Genes: WYH_RS08580, WYH_RS15880, WYH_RS13040, WYH_RS09465, WYH_RS16295, WYH_RS14235, WYH_RS14195, WYH_RS05880, WYH_RS10400, WYH_RS11820

Subsystem: beta-Alanine metabolism